AGORA2 Haemophilus influenzae PittII, a genome-scale metabolic model of Haemophilus influenzae PittII: subsystems with one or two reactions
Reactions are grouped by the subsystem they have in other AGORA2 strains.

- L-aspartate + H+ => beta-alanine + CO2 in the cytoplasm. Aspartate 1-Decarboxylase (EC 4.1.1.11, 4.1.1.15), no gene assigned.
Subsystem: Beta-alanine metabolism

- Dolichyl phosphate D-mannose, human liver homolog + 10 H2O <=> dolichyl phosphate(2-) + 10 H+ + 10 D-Mannose in the cytoplasm. Dolichyl-beta-D-mannosyl-phosphate dolichylphosphohydrolase, no gene assigned.
Subsystem: N-glycan degradation

- dTTP + D-Glucose 1-phosphate + H+ => dTDP-glucose(2-) + Diphosphate in the cytoplasm. Glucose-1-Phosphate Thymidylyltransferase (EC 2.7.7.24), no gene assigned.
- dTDP-glucose(2-) => dTDP-4-dehydro-6-deoxy-alpha-D-glucose(2-) + H2O in the cytoplasm. DTDPglucose 4, 6-Dehydratase (EC 4.2.1.46), encoded by CGSHIII_RS08285.
Subsystem: Nucleotide sugar metabolism

- L-Glutamyl-tRNA(Glu) + H+ + NADPH => L-Glutamate 1-semialdehyde + NADP+ + tRNA (Glu) in the cytoplasm. glutamyl-tRNA reductase (EC 1.2.1.70), no gene assigned.
- ATP + L-glutamate + tRNA (Glu) => AMP + L-Glutamyl-tRNA(Glu) + Diphosphate in the cytoplasm. Glutamyl-tRNA synthetase (EC 6.1.1.17), encoded by CGSHIII_RS01410.
Subsystem: tRNA Charging

- CO2 + H2O <=> H+ + Bicarbonate in the cytoplasm. Carboxylic Acid Dissociation (EC 4.2.1.1), encoded by CGSHIII_RS05745.
Subsystem: Miscellaneous

- dolichyl phosphate(2-) + GDP-alpha-D-mannose(2-) => Dolichyl phosphate D-mannose, human liver homolog + GDP in the cytoplasm. GDPmannose:Dolichyl-Phosphate O-Beta-D-Mannosyltransferase (EC 2.4.1.83), no gene assigned.
Subsystem: N-glycan metabolism

- H2O + Diphosphate => H+ + 2 phosphate in the cytoplasm. Inorganic Diphosphatase (EC 3.6.1.1), encoded by CGSHIII_RS00495.
Subsystem: Oxidative phosphorylation

- ATP + H2O + Selenide => AMP + phosphate + Selenophosphate in the cytoplasm. Selenophosphate Synthase (EC 2.7.9.3), encoded by CGSHIII_RS01755.
Subsystem: Selenoamino acid metabolism

- Naphthyl-2-methyl-succinic acid + Succinyl-CoA <=> Naphthyl-2-methyl-succinyl-CoA + Succinate in the cytoplasm. Acetyl-CoA:acetoacetyl-CoA transferase, alpha subunit (EC 2.8.3.8) (EC 2.8.3.-), encoded by unknown gene and CGSHIII_RS07760.
Subsystem: Naphthalene degradation

- H2O + Peptide-L-methionine + Oxidized thioredoxin <=> Peptide-L-methionine (R)-S-oxide + Reduced thioredoxin in the cytoplasm. Peptide-methionine thioredoxin-disulfide S-oxidoreductase, encoded by CGSHIII_RS05490.
Subsystem: Others

- ATP + D-glycerate => 3-Phospho-D-glycerate + ADP + H+ in the cytoplasm. ATP:(R)-Glycerate 3-Phosphotransferase Ec:2.7.1.31, encoded by CGSHIII_RS02475.
Subsystem: Unassigned